Murein Biosynthesis in Achromobacter xylosoxidans
Subsystem of Achromobacter xylosoxidans GCA_001276025.1 (cristalzucsd/Achromobacter_xylosoxidans), a genome-scale metabolic model of Achromobacter xylosoxidans. It holds 14 reactions and 12 genes.
The model file names no subsystems; reactions are grouped by the subsystem or pathway that their identifiers have in BiGG, VMH, KEGG or MetaCyc, so a group may be only a fragment of its pathway.

1. Murein polymerizing transglycosylase (MPTG)
   2 Undecaprenyl-diphospho-N-acetylmuramoyl-(N-acetylglucosamine)-L-ala-D-glu-meso-2,6-diaminopimeloyl-D-ala-D-ala [cytoplasm] => 2 H+ [cytoplasm] + Two linked disacharide pentapeptide murein units (uncrosslinked, middle of chain) [periplasm] + 2 Undecaprenyl diphosphate [cytoplasm]
   Genes: (G_KOQ31948__46__1 [KOQ31948.1] and G_KOQ27552__46__1 [KOQ27552.1]) or (G_KOQ32972__46__1 [KOQ32972.1] and G_KOQ31948__46__1 [KOQ31948.1]) or (G_KOQ20529__46__1 [KOQ20529.1] and G_KOQ31948__46__1 [KOQ31948.1]) or (G_KOQ34325__46__1 [KOQ34325.1] and G_KOQ31948__46__1 [KOQ31948.1])

2. Murein polymerizing transglycosylase 2 (three linked units) (MPTG2)
   Two linked disacharide pentapeptide murein units (uncrosslinked, middle of chain) [periplasm] + Undecaprenyl-diphospho-N-acetylmuramoyl-(N-acetylglucosamine)-L-ala-D-glu-meso-2,6-diaminopimeloyl-D-ala-D-ala [cytoplasm] => H+ [cytoplasm] + Undecaprenyl diphosphate [cytoplasm] + Three linked disacharide pentapeptide murein units (uncrosslinked, middle of chain) [periplasm]
   Genes: (G_KOQ31948__46__1 [KOQ31948.1] and G_KOQ27552__46__1 [KOQ27552.1]) or (G_KOQ32972__46__1 [KOQ32972.1] and G_KOQ31948__46__1 [KOQ31948.1]) or (G_KOQ20529__46__1 [KOQ20529.1] and G_KOQ31948__46__1 [KOQ31948.1]) or (G_KOQ34325__46__1 [KOQ34325.1] and G_KOQ31948__46__1 [KOQ31948.1])

3. Murein crosslinking transpeptidase 1A:(A2pm->D-ala) (periplasm) (MCTP2App)
   Three linked disacharide pentapeptide murein units (uncrosslinked, middle of chain) => Three disacharide linked murein units (pentapeptide crosslinked tetrapeptide (A2pm->D-ala) tetrapeptide corsslinked tetrapeptide (A2pm->D-ala)) (middle of chain) + 2 D-Alanine  (periplasm)
   Genes: (G_KOQ35412__46__1 [KOQ35412.1] and G_KOQ31944__46__1 [KOQ31944.1] and G_KOQ32972__46__1 [KOQ32972.1]) or (G_KOQ35412__46__1 [KOQ35412.1] and G_KOQ31944__46__1 [KOQ31944.1] and G_KOQ34325__46__1 [KOQ34325.1])

4. Murein D,D-carboxypeptidase (murein5px4px4p) (periplasm) (MDDCP2pp), EC 3.4.16.4
   H2O + Three disacharide linked murein units (pentapeptide crosslinked tetrapeptide (A2pm->D-ala) tetrapeptide corsslinked tetrapeptide (A2pm->D-ala)) (middle of chain) => D-Alanine + Three disacharide linked murein units (tetrapeptide crosslinked tetrapeptide (A2pm->D-ala) & tetrapeptide corsslinked tetrapeptide (A2pm->D-ala)) (middle of chain)  (periplasm)
   Genes: G_KOQ32084__46__1 [KOQ32084.1] or G_KOQ31163__46__1 [KOQ31163.1] or G_KOQ31163__46__1 [KOQ31163.1] or G_KOQ35412__46__1 [KOQ35412.1] or G_KOQ34531__46__1 [KOQ34531.1]

5. Murein D,D-carboxypeptidase (murein5p5p) (periplasm) (MDDCP3pp), EC 3.4.16.4
   Two linked disacharide pentapeptide murein units (uncrosslinked, middle of chain) + H2O => Two linked disacharide pentapeptide and tetrapeptide murein units (uncrosslinked, middle of chain) + D-Alanine  (periplasm)
   Genes: G_KOQ32084__46__1 [KOQ32084.1] or G_KOQ31163__46__1 [KOQ31163.1] or G_KOQ31163__46__1 [KOQ31163.1] or G_KOQ35412__46__1 [KOQ35412.1] or G_KOQ34531__46__1 [KOQ34531.1]

6. Murein D,D-carboxypeptidase (murein5p4p) (periplasm) (MDDCP4pp), EC 3.4.16.4
   H2O + Two linked disacharide pentapeptide and tetrapeptide murein units (uncrosslinked, middle of chain) => Two linked disacharide tetrapeptide murein units (uncrosslinked, middle of chain) + D-Alanine  (periplasm)
   Genes: G_KOQ32084__46__1 [KOQ32084.1] or G_KOQ31163__46__1 [KOQ31163.1] or G_KOQ31163__46__1 [KOQ31163.1] or G_KOQ35412__46__1 [KOQ35412.1] or G_KOQ34531__46__1 [KOQ34531.1]

7. Murein L,D-carboxypeptidase (murein4p4p) (periplasm) (MLDCP1Bpp), EC 3.4.17.13
   H2O + Two linked disacharide tetrapeptide murein units (uncrosslinked, middle of chain) => D-Alanine + Two linked disacharide tetrapeptide and tripeptide murein units (uncrosslinked, middle of chain)  (periplasm)
   Genes: G_KOQ31698__46__1 [KOQ31698.1] or G_KOQ21461__46__1 [KOQ21461.1]

8. Murein L,D-carboxypeptidase (murein4p3p) (periplasm) (MLDCP2Bpp), EC 3.4.17.13
   H2O + Two linked disacharide tetrapeptide and tripeptide murein units (uncrosslinked, middle of chain) => Two linked disacharide tripeptide murein units (uncrosslinked, middle of chain) + D-Alanine  (periplasm)
   Genes: G_KOQ31698__46__1 [KOQ31698.1] or G_KOQ21461__46__1 [KOQ21461.1]

9. Murein L,D-carboxypeptidase (murein5p5p) (periplasm) (MLDCP2App), EC 3.4.17.13
   Two linked disacharide pentapeptide murein units (uncrosslinked, middle of chain) + H2O => D-Alanyl-D-alanine + Two linked disacharide pentapeptide and tripeptide murein units (uncrosslinked, middle of chain)  (periplasm)
   Genes: G_KOQ31698__46__1 [KOQ31698.1] or G_KOQ21461__46__1 [KOQ21461.1]

10. Murein D,D-carboxypeptidase (murein5p3p) (periplasm) (MDDCP5pp), EC 3.4.16.4
   H2O + Two linked disacharide pentapeptide and tripeptide murein units (uncrosslinked, middle of chain) => D-Alanine + Two linked disacharide tetrapeptide and tripeptide murein units (uncrosslinked, middle of chain)  (periplasm)
   Genes: G_KOQ32084__46__1 [KOQ32084.1] or G_KOQ31163__46__1 [KOQ31163.1] or G_KOQ31163__46__1 [KOQ31163.1] or G_KOQ35412__46__1 [KOQ35412.1] or G_KOQ34531__46__1 [KOQ34531.1]

11. Murein crosslinking transpeptidase 1A:(A2pm->D-ala) (periplasm) (MCTP1App)
   Two linked disacharide pentapeptide murein units (uncrosslinked, middle of chain) => Two disacharide linked murein units, pentapeptide crosslinked tetrapeptide (A2pm->D-ala) (middle of chain) + D-Alanine  (periplasm)
   Genes: (G_KOQ35412__46__1 [KOQ35412.1] and G_KOQ31944__46__1 [KOQ31944.1] and G_KOQ32972__46__1 [KOQ32972.1]) or (G_KOQ35412__46__1 [KOQ35412.1] and G_KOQ31944__46__1 [KOQ31944.1] and G_KOQ34325__46__1 [KOQ34325.1])

12. Murein D,D-carboxypeptidase (murein5px4p) (periplasm) (MDDCP1pp), EC 3.4.16.4
   H2O + Two disacharide linked murein units, pentapeptide crosslinked tetrapeptide (A2pm->D-ala) (middle of chain) => Two disacharide linked murein units, tetrapeptide corsslinked tetrapeptide (A2pm->D-ala) (middle of chain) + D-Alanine  (periplasm)
   Genes: G_KOQ32084__46__1 [KOQ32084.1] or G_KOQ34531__46__1 [KOQ34531.1] or G_KOQ31163__46__1 [KOQ31163.1] or G_KOQ32084__46__1 [KOQ32084.1] or G_KOQ34531__46__1 [KOQ34531.1] or G_KOQ32084__46__1 [KOQ32084.1] or G_KOQ34531__46__1 [KOQ34531.1]

13. Murein L,D-carboxypeptidase (murein5px4p) (periplasm) (MLDCP1App), EC 3.4.17.13
   H2O + Two disacharide linked murein units, pentapeptide crosslinked tetrapeptide (A2pm->D-ala) (middle of chain) => Two disacharide linked murein units, tripeptide crosslinked tetrapeptide (A2pm->D-ala) (middle of chain) + D-Alanyl-D-alanine  (periplasm)
   Genes: G_KOQ31698__46__1 [KOQ31698.1] or G_KOQ21461__46__1 [KOQ21461.1]

14. Murein L,D-carboxypeptidase (murein5px3p) (periplasm) (MLDCP3App), EC 3.4.17.13
   H2O + Two disacharide linked murein units, pentapeptide corsslinked tripeptide (A2pm->A2pm) (middle of chain) => D-Alanyl-D-alanine + Two disacharide linked murein units, tripeptide crosslinked tripeptide (A2pm->A2pm) (middle of chain)  (periplasm)
   Genes: G_KOQ31698__46__1 [KOQ31698.1] or G_KOQ21461__46__1 [KOQ21461.1]